# Biosynthesis of nucleotide sugars - Corynebacterium glutamicum SCgG2
KEGG pathway cgg01250
Organism: Corynebacterium glutamicum SCgG2 (Prokaryotes > Bacteria > Actinomycetota > Corynebacterium)
Genes are placed on KEGG's reference pathway by orthology. The organism may not use every step.
Class: Pathway map

## UDP-MurNAc biosynthesis, Fru-6P => UDP-MurNAc (module M00995, complete in this genome)
1) D-Fructose 6-phosphate => D-Glucosamine 6-phosphate. L-Glutamine + D-Fructose 6-phosphate <=> L-Glutamate + D-Glucosamine 6-phosphate (R00768, EC 2.6.1.16). Catalysed by glutamine---fructose-6-phosphate transaminase (isomerizing): C629_10985.
2) D-Glucosamine 6-phosphate => alpha-D-Glucosamine 1-phosphate. alpha-D-Glucosamine 1-phosphate <=> D-Glucosamine 6-phosphate (R02060, EC 5.4.2.10). Catalysed by phosphoglucosamine mutase: glmM (C629_03690).
3) alpha-D-Glucosamine 1-phosphate => N-Acetyl-alpha-D-glucosamine 1-phosphate. Acetyl-CoA + alpha-D-Glucosamine 1-phosphate <=> CoA + N-Acetyl-alpha-D-glucosamine 1-phosphate (R05332, EC 2.3.1.157). Catalysed by bifunctional UDP-N-acetylglucosamine pyrophosphorylase / glucosamine-1-phosphate N-acetyltransferase: glmU (C629_05565).
4) N-Acetyl-alpha-D-glucosamine 1-phosphate => UDP-N-acetyl-alpha-D-glucosamine. UTP + N-Acetyl-alpha-D-glucosamine 1-phosphate <=> Diphosphate + UDP-N-acetyl-alpha-D-glucosamine (R00416, EC 2.7.7.23). Catalysed by bifunctional UDP-N-acetylglucosamine pyrophosphorylase / glucosamine-1-phosphate N-acetyltransferase: glmU.
5) UDP-N-acetyl-alpha-D-glucosamine => UDP-N-acetyl-3-(1-carboxyvinyl)-D-glucosamine. Phosphoenolpyruvate + UDP-N-acetyl-alpha-D-glucosamine <=> UDP-N-acetyl-3-(1-carboxyvinyl)-D-glucosamine + Orthophosphate (R00660, EC 2.5.1.7). Catalysed by UDP-N-acetylglucosamine 1-carboxyvinyltransferase: C629_12560.
6) UDP-N-acetyl-3-(1-carboxyvinyl)-D-glucosamine => UDP-N-acetylmuramate. UDP-N-acetylmuramate + NAD+ <=> UDP-N-acetyl-3-(1-carboxyvinyl)-D-glucosamine + NADH + H+ (R03191, EC 1.3.1.98). Catalysed by UDP-N-acetylmuramate dehydrogenase: murB (C629_02355). Alternatively: UDP-N-acetylmuramate + NADP+ <=> UDP-N-acetyl-3-(1-carboxyvinyl)-D-glucosamine + NADPH + H+ (R03192, EC 1.3.1.98). Catalysed by UDP-N-acetylmuramate dehydrogenase: murB.

## UDP-Glc biosynthesis, Glc => UDP-Glc (module M00549, complete in this genome)
1) alpha-D-Glucose => alpha-D-Glucose 6-phosphate. ATP + alpha-D-Glucose <=> ADP + alpha-D-Glucose 6-phosphate (R01786, EC 2.7.1.2). Catalysed by glucokinase: C629_10590, C629_13020. Alternatively: Polyphosphate + alpha-D-Glucose <=> Polyphosphate + alpha-D-Glucose 6-phosphate (R02189, EC 2.7.1.63). Catalysed by polyphosphate glucokinase: C629_09235.
2) alpha-D-Glucose 6-phosphate => D-Glucose 1-phosphate. D-Glucose 1-phosphate <=> alpha-D-Glucose 6-phosphate (R00959, EC 5.4.2.2). Catalysed by phosphoglucomutase: C629_12485.
3) D-Glucose 1-phosphate => UDP-glucose. UTP + D-Glucose 1-phosphate <=> Diphosphate + UDP-glucose (R00289, EC 2.7.7.9). Catalysed by UTP--glucose-1-phosphate uridylyltransferase: C629_02205, C629_05320.

## dTDP-L-Rha biosynthesis, Glc-1P => dTDP-L-Rha (module M00793, complete in this genome)
1) D-Glucose 1-phosphate => dTDP-glucose. dTTP + D-Glucose 1-phosphate <=> Diphosphate + dTDP-glucose (R02328, EC 2.7.7.24). Catalysed by glucose-1-phosphate thymidylyltransferase: C629_02035.
2) dTDP-glucose => dTDP-4-oxo-6-deoxy-D-glucose. dTDP-glucose <=> dTDP-4-oxo-6-deoxy-D-glucose + H2O (R06513, EC 4.2.1.46). Catalysed by dTDP-glucose 4,6-dehydratase: C629_02045.
3) dTDP-4-oxo-6-deoxy-D-glucose <=> dTDP-4-dehydro-beta-L-rhamnose (R06514, EC 5.1.3.13). Catalysed by dTDP-4-dehydrorhamnose 3,5-epimerase/reductase: C629_02040.
4) dTDP-4-dehydro-beta-L-rhamnose => dTDP-L-rhamnose. dTDP-L-rhamnose + NADP+ <=> dTDP-4-dehydro-beta-L-rhamnose + NADPH + H+ (R02777, EC 1.1.1.133). Catalysed by dTDP-4-dehydrorhamnose 3,5-epimerase/reductase: C629_02040.

## GDP-Man biosynthesis, Fru-6P => GDP-Man (module M01000, complete in this genome)
1) D-Fructose 6-phosphate <=> D-Mannose 6-phosphate. D-Mannose 6-phosphate <=> D-Fructose 6-phosphate (R00772, EC 5.3.1.8). Catalysed by mannose-6-phosphate isomerase: C629_04520.
2) D-Mannose 6-phosphate <=> D-Mannose 1-phosphate (R01818, EC 5.4.2.8). Catalysed by phosphomannomutase: C629_04250, manB (C629_04510).
3) D-Mannose 1-phosphate => GDP-mannose. GTP + D-Mannose 1-phosphate <=> Diphosphate + GDP-mannose (R00885, EC 2.7.7.13). Catalysed by mannose-1-phosphate guanylyltransferase: C629_04490; mannose-1-phosphate guanylyltransferase: C629_13730.

## UDP-Galf biosynthesis, UDP-Glc => UDP-Galf (module M01004, complete in this genome)
1) UDP-glucose <=> UDP-alpha-D-galactose (R00291, EC 5.1.3.2). Catalysed by UDP-glucose 4-epimerase: C629_01990, C629_03430, C629_09295.
2) UDP-alpha-D-galactose <=> UDP-alpha-D-galactofuranose (R00505, EC 5.4.99.9). Catalysed by UDP-galactopyranose mutase: C629_14165.

## UDP-Xyl/L-Ara biosynthesis, UDP-Glc => UDP-Xyl => UDP-L-Ala (module M00997, partly present)
1) UDP-glucose => UDP-glucuronate. UDP-glucose + H2O + 2 NAD+ <=> UDP-glucuronate + 2 NADH + 2 H+ (R00286, EC 1.1.1.22). Catalysed by UDPglucose 6-dehydrogenase: C629_03415, C629_13960.
2) UDP-glucuronate => UDP-D-xylose. UDP-glucuronate <=> UDP-D-xylose + CO2 (R01384, EC 4.1.1.35). Catalysed by UDP-glucuronate decarboxylase: C629_03440.
3) UDP-D-xylose <=> UDP-L-arabinose. Reaction R01473. No gene is listed for this step.

## Further reactions
- UDP-N-acetyl-alpha-D-glucosamine => UDP-N-acetyl-2-amino-2-deoxy-D-glucuronate. UDP-N-acetyl-alpha-D-glucosamine + 2 NAD+ + H2O <=> UDP-N-acetyl-2-amino-2-deoxy-D-glucuronate + 2 NADH + 2 H+ (R00421, EC 1.1.1.136). Catalysed by UDP-N-acetyl-D-glucosamine dehydrogenase: C629_02175.
- UDP-N-acetyl-2-amino-2-deoxy-D-glucuronate => UDP-2-acetamido-2-deoxy-alpha-D-ribo-hex-3-uluronate. UDP-N-acetyl-2-amino-2-deoxy-D-glucuronate + NAD+ <=> UDP-2-acetamido-2-deoxy-alpha-D-ribo-hex-3-uluronate + NADH + H+ (R10140, EC 1.1.1.335). Catalysed by UDP-N-acetyl-2-amino-2-deoxyglucuronate dehydrogenase: C629_12530, C629_12965.
- N-Acetylmuramic acid 6-phosphate => N-Acetylmuramate. N-Acetylmuramic acid 6-phosphate + H2O <=> N-Acetylmuramate + Orthophosphate (R11785, EC 3.1.3.105). Catalysed by N-acetyl-D-muramate 6-phosphate phosphatase: C629_01220.
- alpha-D-Galactose => alpha-D-Galactose 1-phosphate. ATP + alpha-D-Galactose <=> ADP + alpha-D-Galactose 1-phosphate (R01092, EC 2.7.1.6). Catalysed by galactokinase: C629_10820.
- D-Glucose 1-phosphate => ADP-glucose. ATP + D-Glucose 1-phosphate <=> Diphosphate + ADP-glucose (R00948, EC 2.7.7.27). Catalysed by glucose-1-phosphate adenylyltransferase: glgC (C629_06430).
- alpha-D-Glucose 6-phosphate <=> D-Fructose 6-phosphate (R13199, EC 5.3.1.9). Catalysed by glucose-6-phosphate isomerase: pgi (C629_05175).
- UDP-L-arabinose <=> UDP-L-arabinofuranose (R09009, EC 5.4.99.9). Catalysed by UDP-galactopyranose mutase: C629_14165.

## Modules complete in this genome
- UDP-Glc biosynthesis, Glc => UDP-Glc (M00549)
- dTDP-L-Rha biosynthesis, Glc-1P => dTDP-L-Rha (M00793)
- UDP-GlcNAc biosynthesis, prokaryotes, Fru-6P => UDP-GlcNAc (M00909)
- UDP-MurNAc biosynthesis, Fru-6P => UDP-MurNAc (M00995)
- UDP-Galf biosynthesis, UDP-Glc => UDP-Galf (M01004)
- GDP-Man biosynthesis, Fru-6P => GDP-Man (M01000)
